2-Oxocarboxylic acid metabolism - Leptospira milleri
KEGG pathway lmil01210
Organism: Leptospira milleri (Prokaryotes > Bacteria > Spirochaetota > Leptospira)
Genes are placed on KEGG's reference pathway by orthology. The organism may not use every step.
Only part of this genome's gene assignments is listed here.
Class: Pathway map

[Valine/isoleucine biosynthesis, pyruvate => valine / 2-oxobutanoate => isoleucine (module M00019, complete in this genome)]
Step 1: Pyruvate => (S)-2-Acetolactate. (S)-2-Acetolactate + CO2 <=> 2 Pyruvate (R00226, EC 2.2.1.6). Catalysed by acetolactate synthase I/III small subunit: ilvN (AB3N58_11000).
Step 2: (S)-2-Acetolactate <=> 3-Hydroxy-3-methyl-2-oxobutanoic acid (R05071, EC 1.1.1.86). Catalysed by ketol-acid reductoisomerase: ilvC (AB3N58_03185).
Step 3: 3-Hydroxy-3-methyl-2-oxobutanoic acid => (R)-2,3-Dihydroxy-3-methylbutanoate. (R)-2,3-Dihydroxy-3-methylbutanoate + NADP+ <=> 3-Hydroxy-3-methyl-2-oxobutanoic acid + NADPH + H+ (R04440, EC 1.1.1.86). Catalysed by ketol-acid reductoisomerase: ilvC.
* Alternative to steps 2-3: (S)-2-Acetolactate => (R)-2,3-Dihydroxy-3-methylbutanoate. (R)-2,3-Dihydroxy-3-methylbutanoate + NADP+ <=> (S)-2-Acetolactate + NADPH + H+ (R04439, EC 1.1.1.86). Catalysed by ketol-acid reductoisomerase: ilvC.
Step 4: (R)-2,3-Dihydroxy-3-methylbutanoate => 3-Methyl-2-oxobutanoic acid. (R)-2,3-Dihydroxy-3-methylbutanoate <=> 3-Methyl-2-oxobutanoic acid + H2O (R04441, EC 4.2.1.9). Catalysed by dihydroxy-acid dehydratase: ilvD (AB3N58_15530).
Step 5: 3-Methyl-2-oxobutanoic acid <=> L-Valine. Reaction R01214.
Step 6: New starting compound: 2-Oxobutanoate => (S)-2-Aceto-2-hydroxybutanoate. Pyruvate + 2-Oxobutanoate <=> (S)-2-Aceto-2-hydroxybutanoate + CO2 (R08648, EC 2.2.1.6). Catalysed by acetolactate synthase I/III small subunit: ilvN.
Step 7: (S)-2-Aceto-2-hydroxybutanoate <=> (R)-3-Hydroxy-3-methyl-2-oxopentanoate (R05069, EC 1.1.1.86). Catalysed by ketol-acid reductoisomerase: ilvC.
Step 8: (R)-3-Hydroxy-3-methyl-2-oxopentanoate => (R)-2,3-Dihydroxy-3-methylpentanoate. (R)-2,3-Dihydroxy-3-methylpentanoate + NADP+ <=> (R)-3-Hydroxy-3-methyl-2-oxopentanoate + NADPH + H+ (R05068, EC 1.1.1.86). Catalysed by ketol-acid reductoisomerase: ilvC.
Step 9: (R)-2,3-Dihydroxy-3-methylpentanoate => (S)-3-Methyl-2-oxopentanoic acid. (R)-2,3-Dihydroxy-3-methylpentanoate <=> (S)-3-Methyl-2-oxopentanoic acid + H2O (R05070, EC 4.2.1.9). Catalysed by dihydroxy-acid dehydratase: ilvD.
Step 10: (S)-3-Methyl-2-oxopentanoic acid <=> L-Isoleucine. Reaction R02199.

[Isoleucine biosynthesis, pyruvate => 2-oxobutanoate (module M00535, complete in this genome)]
Step 1: Pyruvate => (R)-2-Methylmalate. Reaction R07399.
Step 2: (R)-2-Methylmalate => 2-Methylmaleate. (R)-2-Methylmalate <=> 2-Methylmaleate + H2O (R03896, EC 4.2.1.35). Catalysed by 3-isopropylmalate/(R)-2-methylmalate dehydratase large subunit: leuC (AB3N58_07495); 3-isopropylmalate/(R)-2-methylmalate dehydratase small subunit: leuD (AB3N58_07500).
Step 3: 2-Methylmaleate => D-erythro-3-Methylmalate. 2-Methylmaleate + H2O <=> D-erythro-3-Methylmalate (R03898, EC 4.2.1.35). Catalysed by 3-isopropylmalate/(R)-2-methylmalate dehydratase large subunit: leuC; 3-isopropylmalate/(R)-2-methylmalate dehydratase small subunit: leuD.
Step 4: D-erythro-3-Methylmalate => 2-Oxobutanoate. 2-Oxobutanoate + CO2 + NADH + H+ <=> D-erythro-3-Methylmalate + NAD+ (R00994, EC 1.1.1.85). Catalysed by 3-isopropylmalate dehydrogenase: leuB (AB3N58_10805).

[Leucine biosynthesis, 2-oxoisovalerate => 2-oxoisocaproate (module M00432, complete in this genome)]
Step 1: 3-Methyl-2-oxobutanoic acid + Acetyl-CoA => alpha-Isopropylmalate. Reaction R01213.
Step 2: alpha-Isopropylmalate => (2R,3S)-3-Isopropylmalate. alpha-Isopropylmalate <=> 2-Isopropylmaleate + H2O (R03968, EC 4.2.1.33). Catalysed by 3-isopropylmalate/(R)-2-methylmalate dehydratase large subunit: leuC; 3-isopropylmalate/(R)-2-methylmalate dehydratase small subunit: leuD. Then: (2R,3S)-3-Isopropylmalate <=> 2-Isopropylmaleate + H2O (R04001, EC 4.2.1.33). Catalysed by 3-isopropylmalate/(R)-2-methylmalate dehydratase large subunit: leuC; 3-isopropylmalate/(R)-2-methylmalate dehydratase small subunit: leuD.
Step 3: (2R,3S)-3-Isopropylmalate => 4-Methyl-2-oxopentanoate. (2R,3S)-3-Isopropylmalate + NAD+ <=> (2S)-2-Isopropyl-3-oxosuccinate + NADH + H+ (R04426, EC 1.1.1.85). Catalysed by 3-isopropylmalate dehydrogenase: leuB. Then: 4-Methyl-2-oxopentanoate + CO2 <=> (2S)-2-Isopropyl-3-oxosuccinate (R01652). Non-enzymatic.

[Further reactions]
* N-Acetyl-L-glutamate 5-phosphate => N-Acetyl-L-glutamate 5-semialdehyde. N-Acetyl-L-glutamate 5-semialdehyde + Orthophosphate + NADP+ <=> N-Acetyl-L-glutamate 5-phosphate + NADPH + H+ (R03443, EC 1.2.1.38). Catalysed by N-acetyl-gamma-glutamyl-phosphate reductase: argC (AB3N58_06670).
* Oxaloacetate + Acetyl-CoA => Citrate. Citrate + CoA <=> Acetyl-CoA + H2O + Oxaloacetate (R00351, EC 2.3.3.1). Catalysed by citrate synthase: AB3N58_12570.
* L-Aspartate => 4-Phospho-L-aspartate. ATP + L-Aspartate <=> ADP + 4-Phospho-L-aspartate (R00480, EC 2.7.2.4). Catalysed by aspartate kinase: AB3N58_00840.
* 4-Phospho-L-aspartate => L-Aspartate 4-semialdehyde. L-Aspartate 4-semialdehyde + Orthophosphate + NADP+ <=> 4-Phospho-L-aspartate + NADPH + H+ (R02291, EC 1.2.1.11). Catalysed by aspartate-semialdehyde dehydrogenase: asd (AB3N58_17385).
* 2-Oxoglutarate => Succinyl-CoA. 2-Oxoglutarate + CoA + NAD+ <=> Succinyl-CoA + CO2 + NADH + H+ (R08549, EC 1.2.1.105). Catalysed by dihydrolipoyl dehydrogenase: lpdA (AB3N58_04770), lpdA (AB3N58_13465); 2-oxoglutarate dehydrogenase E2 component (dihydrolipoamide succinyltransferase): odhB (AB3N58_04775).
* 2-Oxoadipate => Glutaryl-CoA. 2-Oxoadipate + CoA + NAD+ <=> Glutaryl-CoA + CO2 + NADH + H+ (R01933, EC 1.2.1.-). Catalysed by dihydrolipoyl dehydrogenase: lpdA; 2-oxoglutarate dehydrogenase E2 component (dihydrolipoamide succinyltransferase): odhB.
* Pyruvate => Acetyl-CoA. Pyruvate + CoA + NAD+ <=> Acetyl-CoA + CO2 + NADH + H+ (R00209, EC 1.2.1.104). Catalysed by pyruvate dehydrogenase E1 component subunit alpha: pdhA (AB3N58_07130); dihydrolipoyl dehydrogenase: lpdA.
* 3-Methyl-2-oxobutanoic acid => 2-Methylpropanoyl-CoA. 3-Methyl-2-oxobutanoic acid + CoA + NAD+ <=> 2-Methylpropanoyl-CoA + CO2 + NADH + H+ (R01210, EC 1.2.1.25). Catalysed by dihydrolipoyl dehydrogenase: lpdA.
* (S)-3-Methyl-2-oxopentanoic acid => (S)-2-Methylbutanoyl-CoA. (S)-3-Methyl-2-oxopentanoic acid + CoA + NAD+ <=> (S)-2-Methylbutanoyl-CoA + CO2 + NADH + H+ (R03171, EC 1.2.1.25). Catalysed by dihydrolipoyl dehydrogenase: lpdA.
* alpha-Isopropylmalate => (2R,3S)-3-Isopropylmalate. (2R,3S)-3-Isopropylmalate <=> alpha-Isopropylmalate (R10170, EC 4.2.1.33). Catalysed by 3-isopropylmalate/(R)-2-methylmalate dehydratase large subunit: leuC; 3-isopropylmalate/(R)-2-methylmalate dehydratase small subunit: leuD.
* (2R,3S)-3-Isopropylmalate => 4-Methyl-2-oxopentanoate. (2R,3S)-3-Isopropylmalate + NAD+ <=> 4-Methyl-2-oxopentanoate + CO2 + NADH + H+ (R10052, EC 1.1.1.85). Catalysed by 3-isopropylmalate dehydrogenase: leuB.
* 4-Methyl-2-oxopentanoate => 3-Methylbutanoyl-CoA. 4-Methyl-2-oxopentanoate + CoA + NAD+ <=> 3-Methylbutanoyl-CoA + CO2 + NADH + H+ (R01651, EC 1.2.1.25). Catalysed by dihydrolipoyl dehydrogenase: lpdA.
* 2-(2'-Methylthio)ethylmalic acid <=> 3-(2'-Methylthio)ethylmalic acid (R08620, EC 4.2.1.170). Catalysed by 3-isopropylmalate/(R)-2-methylmalate dehydratase large subunit: leuC.
* 2-(3'-Methylthio)propylmalic acid <=> 3-(3'-Methylthio)propylmalic acid (R08624, EC 4.2.1.170). Catalysed by 3-isopropylmalate/(R)-2-methylmalate dehydratase large subunit: leuC.
* 2-(4'-Methylthio)butylmalic acid <=> 3-(4'-Methylthio)butylmalic acid (R08628, EC 4.2.1.170). Catalysed by 3-isopropylmalate/(R)-2-methylmalate dehydratase large subunit: leuC.
* 2-(5'-Methylthio)pentylmalic acid <=> 3-(5'-Methylthio)pentylmalic acid (R08634, EC 4.2.1.170). Catalysed by 3-isopropylmalate/(R)-2-methylmalate dehydratase large subunit: leuC.
* 2-(6'-Methylthio)hexylmalic acid <=> 3-(6'-Methylthio)hexylmalic acid (R08641, EC 4.2.1.170). Catalysed by 3-isopropylmalate/(R)-2-methylmalate dehydratase large subunit: leuC.
* 2-(7'-Methylthio)heptylmalic acid <=> 3-(7'-Methylthio)heptylmalic acid (R08645, EC 4.2.1.170). Catalysed by 3-isopropylmalate/(R)-2-methylmalate dehydratase large subunit: leuC.

[Modules complete in this genome]
* Valine/isoleucine biosynthesis, pyruvate => valine / 2-oxobutanoate => isoleucine (M00019)
* Ornithine biosynthesis, glutamate => ornithine (M00028)
* Citrate cycle, first carbon oxidation, oxaloacetate => 2-oxoglutarate (M00010)
* Citrate cycle, second carbon oxidation, 2-oxoglutarate => oxaloacetate (M00011)
* Isoleucine biosynthesis, pyruvate => 2-oxobutanoate (M00535)
* Leucine biosynthesis, 2-oxoisovalerate => 2-oxoisocaproate (M00432)
